# Terpenoid backbone biosynthesis - Klebsiella pneumoniae subsp. pneumoniae MGH 78578 (serotype K52)
KEGG pathway kpn00900
Organism: Klebsiella pneumoniae subsp. pneumoniae MGH 78578 (serotype K52) (Prokaryotes > Bacteria > Enterobacteria > Klebsiella)
Genes are placed on KEGG's reference pathway by orthology. The organism may not use every step.
Class: Metabolism > Metabolism of terpenoids and polyketides

Terpenoids, also known as isoprenoids, are a large class of natural products consisting of isoprene (C5) units. There are two biosynthetic pathways, the mevalonate pathway and the non-mevalonate pathway or the MEP/DOXP pathway, for the terpenoid building blocks: isopentenyl diphosphate (IPP) and dimethylallyl diphosphate (DMAPP). The action of prenyltransferases then generates higher-order building blocks: geranyl diphosphate (GPP), farsenyl diphosphate (FPP), and geranylgeranyl diphosphate (GGPP), which are the precursors of monoterpenoids (C10), sesquiterpenoids (C15), and diterpenoids (C20), respectively. Condensation of these building blocks gives rise to the precursors of sterols (C30) and carotenoids (C40). The MEP/DOXP pathway is absent in higher animals and fungi, but in green plants the MEP/DOXP and mevalonate pathways co-exist in separate cellular compartments. The MEP/DOXP pathway, operating in the plastids, is responsible for the formation of essential oil monoterpenes and linalyl acetate, some sesquiterpenes, diterpenes, and carotenoids and phytol. The mevalonate pathway, operating in the cytosol, gives rise to triterpenes, sterols, and most sesquiterpenes.

## C5 isoprenoid biosynthesis, non-mevalonate pathway (module M00096, complete in this genome)
Step 1: D-Glyceraldehyde 3-phosphate + Pyruvate <=> 1-Deoxy-D-xylulose 5-phosphate. Pyruvate + D-Glyceraldehyde 3-phosphate <=> 1-Deoxy-D-xylulose 5-phosphate + CO2 (R05636, EC 2.2.1.7). Catalysed by 1-deoxy-D-xylulose-5-phosphate synthase: dxs (KPN_00372).
Step 2: 1-Deoxy-D-xylulose 5-phosphate => 2-C-Methyl-D-erythritol 4-phosphate. 2-C-Methyl-D-erythritol 4-phosphate + NADP+ <=> 1-Deoxy-D-xylulose 5-phosphate + NADPH + H+ (R05688, EC 1.1.1.267). Catalysed by 1-deoxy-D-xylulose-5-phosphate reductoisomerase: ispC (KPN_00186).
Step 3: 2-C-Methyl-D-erythritol 4-phosphate => 4-(Cytidine 5'-diphospho)-2-C-methyl-D-erythritol. 2-C-Methyl-D-erythritol 4-phosphate + CTP <=> 4-(Cytidine 5'-diphospho)-2-C-methyl-D-erythritol + Diphosphate (R05633, EC 2.7.7.60). Catalysed by 2-C-methyl-D-erythritol 4-phosphate cytidylyltransferase: ispD (KPN_03109).
Step 4: 4-(Cytidine 5'-diphospho)-2-C-methyl-D-erythritol => 2-Phospho-4-(cytidine 5'-diphospho)-2-C-methyl-D-erythritol. 4-(Cytidine 5'-diphospho)-2-C-methyl-D-erythritol + ATP <=> 2-Phospho-4-(cytidine 5'-diphospho)-2-C-methyl-D-erythritol + ADP (R05634, EC 2.7.1.148). Catalysed by 4-diphosphocytidyl-2-C-methyl-D-erythritol kinase: ispE (KPN_02237).
Step 5: 2-Phospho-4-(cytidine 5'-diphospho)-2-C-methyl-D-erythritol => 2-C-Methyl-D-erythritol 2,4-cyclodiphosphate. 2-Phospho-4-(cytidine 5'-diphospho)-2-C-methyl-D-erythritol <=> 2-C-Methyl-D-erythritol 2,4-cyclodiphosphate + CMP (R05637, EC 4.6.1.12). Catalysed by 2-C-methyl-D-erythritol 2,4-cyclodiphosphate synthase: ispF (KPN_03108).
Step 6: 2-C-Methyl-D-erythritol 2,4-cyclodiphosphate => 1-Hydroxy-2-methyl-2-butenyl 4-diphosphate. 2-C-Methyl-D-erythritol 2,4-cyclodiphosphate + 2 Reduced ferredoxin <=> 1-Hydroxy-2-methyl-2-butenyl 4-diphosphate + H2O + 2 Oxidized ferredoxin (R08689, EC 1.17.7.1). Catalysed by (E)-4-hydroxy-3-methylbut-2-enyl-diphosphate synthase: ispG (KPN_02845). Alternatively: 1-Hydroxy-2-methyl-2-butenyl 4-diphosphate + H2O + Oxidized flavodoxin <=> 2-C-Methyl-D-erythritol 2,4-cyclodiphosphate + Reduced flavodoxin (R10859, EC 1.17.7.3). Catalysed by (E)-4-hydroxy-3-methylbut-2-enyl-diphosphate synthase: ispG.
Step 7: 1-Hydroxy-2-methyl-2-butenyl 4-diphosphate => Isopentenyl diphosphate. 1-Hydroxy-2-methyl-2-butenyl 4-diphosphate + 2 Reduced ferredoxin + 2 H+ <=> Isopentenyl diphosphate + 2 Oxidized ferredoxin + H2O (R05884, EC 1.17.7.4). Catalysed by 4-hydroxy-3-methylbut-2-en-1-yl diphosphate reductase: ispH (KPN_00024).
Step 8: Isopentenyl diphosphate <=> Dimethylallyl diphosphate (R01123, EC 5.3.3.2). Catalysed by isopentenyl-diphosphate Delta-isomerase: idi (KPN_03317).

## C10-C20 isoprenoid biosynthesis, bacteria (module M00364, complete in this genome)
Step 1: Dimethylallyl diphosphate + Isopentenyl diphosphate => Geranyl diphosphate. Dimethylallyl diphosphate + Isopentenyl diphosphate <=> Diphosphate + Geranyl diphosphate (R01658, EC 2.5.1.1). Catalysed by farnesyl diphosphate synthase: ispA (KPN_00373).
Step 2: Geranyl diphosphate + Isopentenyl diphosphate => trans,trans-Farnesyl diphosphate. Geranyl diphosphate + Isopentenyl diphosphate <=> Diphosphate + trans,trans-Farnesyl diphosphate (R02003, EC 2.5.1.10). Catalysed by farnesyl diphosphate synthase: ispA.
Step 3: trans,trans-Farnesyl diphosphate + Isopentenyl diphosphate => Geranylgeranyl diphosphate. Reaction R02061. No gene is listed for this step.

## Further reactions
- Acetyl-CoA <=> Acetoacetyl-CoA. 2 Acetyl-CoA <=> CoA + Acetoacetyl-CoA (R00238, EC 2.3.1.9). Catalysed by acetyl-CoA C-acetyltransferase: KPN_01693, KPN_02055, yqeF (KPN_03268).
- trans-Anhydromevalonate 5-phosphate => Isopentenyl phosphate. trans-Anhydromevalonate 5-phosphate <=> Isopentenyl phosphate + CO2 (R12895, EC 4.1.1.126). Catalysed by flavin prenyltransferase: ubiX (KPN_02701), KPN_03098.
- 1-Hydroxy-2-methyl-2-butenyl 4-diphosphate => Dimethylallyl diphosphate. Dimethylallyl diphosphate + 2 Oxidized ferredoxin + H2O <=> 1-Hydroxy-2-methyl-2-butenyl 4-diphosphate + 2 Reduced ferredoxin + 2 H+ (R08210, EC 1.17.7.4). Catalysed by 4-hydroxy-3-methylbut-2-en-1-yl diphosphate reductase: ispH.
- trans,trans-Farnesyl diphosphate => di-trans,poly-cis-Undecaprenyl diphosphate. trans,trans-Farnesyl diphosphate + 8 Isopentenyl diphosphate <=> di-trans,poly-cis-Undecaprenyl diphosphate + 8 Diphosphate (R06447, EC 2.5.1.31). Catalysed by undecaprenyl diphosphate synthase: uppS (KPN_00187).
- trans,trans-Farnesyl diphosphate => all-trans-Octaprenyl diphosphate. trans,trans-Farnesyl diphosphate + 5 Isopentenyl diphosphate <=> all-trans-Octaprenyl diphosphate + 5 Diphosphate (R09248, EC 2.5.1.90). Catalysed by octaprenyl-diphosphate synthase: ispB (KPN_03597).

## Modules complete in this genome
- C10-C20 isoprenoid biosynthesis, bacteria (M00364)
- C5 isoprenoid biosynthesis, non-mevalonate pathway (M00096)
